Toluene degradation in Mycobacterium avium (strain 104)
Subsystem of Path2Models BMID000000140977, a genome-scale metabolic model of Mycobacterium avium (strain 104). It holds 6 reactions and 38 genes.
The model assigns no subsystems; reactions are grouped by the KEGG pathway of their KEGG reaction, so a group may be only a fragment of its pathway. Arrows are two-way because the pipeline did not curate directions.

- H2O + 3-hydroxybenzyl alcohol + NAD(+) ⇌ H(+) + NADH(2-) + 3-phenylphenol + dioxygen in the intracellular. R07665 (EC 1.14.13.-), encoded by MAV_0340 or MAV_2189 or MAV_3425 or MAV_3809 or MAV_5241. KEGG R07665.
- dioxygen + toluene-4-sulfonate ⇌ sulfate + 4-methylphenol in the intracellular. R07663 (EC 1.14.13.-), encoded by MAV_0340 or MAV_2189 or MAV_3425 or MAV_3809 or MAV_5241. KEGG R07663.
- H2O + 3-Chloro-2-methyldienelactone ⇌ H(+) + 3-chloro-2-methyl-maleylacetate in the intracellular. dienelactone hydrolase (EC 3.1.1.45), encoded by MAV_0487 or MAV_2443 or MAV_3654. KEGG R09220.
- H2O + 2-chloro-5-methyl-dienelactone ⇌ H(+) + 2-chloro-5-methyl-maleylacetate in the intracellular. dienelactone hydrolase (EC 3.1.1.-, 3.1.1.45), encoded by MAV_0487 or MAV_2443 or MAV_3654. KEGG R09222.
- H2O + (E)-2-benzylidenesuccinyl-CoA(5-) ⇌ 2-carboxymethyl-3-hydroxyphenylpropionyl-CoA in the intracellular. R05599 (EC 4.2.1.-), encoded by MetaCyc_GH3Y_148_MONOMER or MetaCyc_GH3Y_867_MONOMER or MetaCyc_GH3Y_967_MONOMER or MetaCyc_GH3Y_1060_MONOMER or MetaCyc_GH3Y_1581_MONOMER or MetaCyc_GH3Y_1582_MONOMER or MetaCyc_GH3Y_1583_MONOMER or MetaCyc_GH3Y_1585_MONOMER or MetaCyc_GH3Y_1811_MONOMER or MetaCyc_GH3Y_1818_MONOMER or MetaCyc_GH3Y_1849_MONOMER or MetaCyc_GH3Y_1898_MONOMER or MetaCyc_GH3Y_1939_MONOMER or MetaCyc_GH3Y_2551_MONOMER or MetaCyc_GH3Y_2558_MONOMER or MetaCyc_GH3Y_2601_MONOMER or MetaCyc_GH3Y_2609_MONOMER or MetaCyc_GH3Y_2641_MONOMER or MetaCyc_GH3Y_2740_MONOMER or MetaCyc_GH3Y_2835_MONOMER or MetaCyc_GH3Y_2950_MONOMER or MetaCyc_GH3Y_2954_MONOMER or MetaCyc_GH3Y_2982_MONOMER or MetaCyc_GH3Y_3524_MONOMER or MetaCyc_GH3Y_3942_MONOMER or MetaCyc_GH3Y_4718_MONOMER or MetaCyc_GH3Y_4960_MONOMER or MetaCyc_GH3Y_5085_MONOMER or MetaCyc_GH3Y_5087_MONOMER. KEGG R05599.
- 4-carboxylatomethyl-3-methylbut-2-en-1,4-olide(1-) ⇌ 4-methyl-3-oxoadipate-enol-lactone in the intracellular. 3-methyl-5-oxo-2,5-dihydrofuran-2-acetate delta3-delat2-isomerase (EC 5.3.3.-, 5.3.3.4, 5.5.1.-), encoded by MetaCyc_GH3Y_2047_MONOMER. KEGG R09225.

Genes: MAV_0340, MAV_2189, MAV_3425, MAV_3809, MAV_5241, MAV_0487, MAV_2443, MAV_3654, MetaCyc_GH3Y_148_MONOMER, MetaCyc_GH3Y_867_MONOMER, MetaCyc_GH3Y_967_MONOMER, MetaCyc_GH3Y_1060_MONOMER, MetaCyc_GH3Y_1581_MONOMER, MetaCyc_GH3Y_1582_MONOMER, MetaCyc_GH3Y_1583_MONOMER, MetaCyc_GH3Y_1585_MONOMER, MetaCyc_GH3Y_1811_MONOMER, MetaCyc_GH3Y_1818_MONOMER, MetaCyc_GH3Y_1849_MONOMER, MetaCyc_GH3Y_1898_MONOMER, MetaCyc_GH3Y_1939_MONOMER, MetaCyc_GH3Y_2551_MONOMER, MetaCyc_GH3Y_2558_MONOMER, MetaCyc_GH3Y_2601_MONOMER, MetaCyc_GH3Y_2609_MONOMER, MetaCyc_GH3Y_2641_MONOMER, MetaCyc_GH3Y_2740_MONOMER, MetaCyc_GH3Y_2835_MONOMER, MetaCyc_GH3Y_2950_MONOMER, MetaCyc_GH3Y_2954_MONOMER, MetaCyc_GH3Y_2982_MONOMER, MetaCyc_GH3Y_3524_MONOMER, MetaCyc_GH3Y_3942_MONOMER, MetaCyc_GH3Y_4718_MONOMER, MetaCyc_GH3Y_4960_MONOMER, MetaCyc_GH3Y_5085_MONOMER, MetaCyc_GH3Y_5087_MONOMER, MetaCyc_GH3Y_2047_MONOMER